One subsystem of C_acetobutylicum (DriesClose/Validation-PaRMMoSaHN), a genome-scale metabolic model of an organism or community that the file does not name: 5 reactions and 1 gene.

1. ethylene oxide hydrolase, EC 3.3.2.10
   H2O + Ethylene oxide → 1,2-Ethanediol  (cytosol)
   Genes: BCPNCO_03850

2. 14,15-EET hydrolase, EC 3.3.2.10
   H2O + 14,15-EET ⇌ 14,15-DHET  (cytosol)
   Genes: BCPNCO_03850

3. 11,12-EET hydrolase, EC 3.3.2.10
   H2O + 11,12-EET ⇌ 11,12-DHET  (cytosol)
   Genes: BCPNCO_03850

4. 8,9-EET hydrolase, EC 3.3.2.10
   H2O + 8,9-EET ⇌ 8,9-DHET  (cytosol)
   Genes: BCPNCO_03850

5. 5,6-EET hydrolase, EC 3.3.2.10
   H2O + 5,6-EET ⇌ 5,6-DHET  (cytosol)
   Genes: BCPNCO_03850

Subsystem: arachidonate metabolites biosynthesis